One subsystem of mbry_add_from_modelseed_4 (xinlia/BuildGEM), a genome-scale metabolic model of Methylocystis bryophila: 11 reactions.
The model file names no subsystems; reactions are grouped by the subsystem or pathway that their identifiers have in BiGG, VMH, KEGG or MetaCyc, so a group may be only a fragment of its pathway.

- tetrahydrodipicolinate + NAD => Dihydrodipicolinate + NADH + H+ in the cytosol. 2,3,4,5-Tetrahydrodipicolinate:NAD+ oxidoreductase (EC 1.3.1.26), no gene assigned.
- Pyruvate + L-Aspartate4-semialdehyde => (2S,4S)-4-Hydroxy-2,3,4,5-tetrahydrodipicolinate + H2O + H+ in the cytosol. L-aspartate-4-semialdehyde hydro-lyase [adding pyruvate and cyclizing; (2S,4S)-4-hydroxy-2,3,4,5-tetrahydrodipicolinate-forming] (EC 4.3.3.7), no gene assigned.
- H2O + Succinyl-CoA + tetrahydrodipicolinate => N-Succinyl-L-2-amino-6-oxopimelate + CoA in the cytosol. Succinyl-CoA:2,3,4,5-tetrahydropyridine-2,6-dicarboxylate N-succinyltransferase (EC 2.3.1.117), no gene assigned.
- N-Succinyl-L-2,6-diaminopimelate + 2-Oxoglutarate <=> L-Glutamate + N-Succinyl-L-2-amino-6-oxopimelate in the cytosol. N-Succinyl-L-2,6-diaminoheptanedioate:2-oxoglutarate amino-transferase (EC 2.6.1.17), no gene assigned.
- H2O + N-Succinyl-L-2,6-diaminopimelate => LL-2,6-Diaminopimelate + Succinate in the cytosol. N-Succinyl-LL-2,6-diaminoheptanedioate amidohydrolase (EC 3.5.1.18), no gene assigned.
- LL-2,6-Diaminopimelate <=> meso-2,6-Diaminopimelate in the cytosol. LL-2,6-Diaminoheptanedioate 2-epimerase (EC 5.1.1.7), no gene assigned.
- H+ + meso-2,6-Diaminopimelate => L-Lysine + CO2 in the cytosol. meso-2,6-diaminoheptanedioate carboxy-lyase (L-lysine-forming) (EC 4.1.1.20), no gene assigned.
- UDP-N-acetylmuramoyl-L-alanyl-D-glutamate + ATP + meso-2,6-Diaminopimelate => ADP + Phosphate + H+ + UDP-N-acetylmuramoyl-L-alanyl-D-gamma-glutamyl-meso-2-6-diaminopimelate in the cytosol. UDP-N-acetylmuramoyl-L-alanyl-D-glutamate:(L)-meso-2,6-diaminoheptanedioate gamma-ligase (ADP-forming) (EC 6.3.2.13), no gene assigned.
- Ala-Ala + UDP-N-acetylmuramoyl-L-alanyl-D-gamma-glutamyl-meso-2-6-diaminopimelate + ATP => UDP-N-acetylmuramoyl-L-alanyl-D-glutamyl-6-carboxy-L-lysyl-D-alanyl- D-alanine + ADP + Phosphate + H+ in the cytosol. UDP-N-acetylmuramoyl-L-alanyl-D-glutamyl-meso-2,6-diaminoheptanedioate:D-alanyl-D-alanine ligase(ADP-forming) (EC 6.3.2.10, 6.3.2.15), no gene assigned.
- Homocitrate + CoA + H+ => H2O + Acetyl-CoA + 2-Oxoglutarate in the cytosol. acetyl-CoA:2-oxoglutarate C-acetyltransferase (thioester-hydrolysing, carboxymethyl forming) (EC 2.3.3.14, 4.1.3.21), no gene assigned.
- NADP + tetrahydrodipicolinate => NADPH + H+ + Dihydrodipicolinate in the cytosol. 2,3,4,5-Tetrahydrodipicolinate:NADP+ oxidoreductase (EC 1.3.1.26), no gene assigned.

Subsystem: Lysine biosynthesis